Nucleotides and nucleic acids in an organism or community that the file does not name
Subsystem of A2M03 (sirno/niche_expansion_data), a genome-scale metabolic model of an organism or community that the file does not name. It holds 3 reactions and 2 genes.
The model file names no subsystems; reactions are grouped by the subsystem or pathway that their identifiers have in BiGG, VMH, KEGG or MetaCyc, so a group may be only a fragment of its pathway.

1. Deoxycytidine kinase, EC 2.7.1.145, 2.7.1.213, 2.7.1.74
   ATP + Deoxycytidine => ADP + DCMP + H+  (cytosol)
   Genes: SEED_fig_6666666_304714_peg_2771

2. Deoxyinosine kinase
   ATP + Deoxyinosine => ADP + DIMP  (cytosol)
   Genes: SEED_fig_6666666_304714_peg_1682

3. Uricase, EC 1.7.3.3
   2 H2O + O2 + Urate => Allantoin + CO2 + Hydrogen peroxide  (cytosol)

Genes: SEED_fig_6666666_304714_peg_2771, SEED_fig_6666666_304714_peg_1682